Riboflavin metabolism in Weissella koreensis (strain KACC 15510)
Subsystem of Path2Models BMID000000140539, a genome-scale metabolic model of Weissella koreensis (strain KACC 15510). It holds 11 reactions and 4 genes.
The model assigns no subsystems; reactions are grouped by the KEGG pathway of their KEGG reaction, so a group may be only a fragment of its pathway. Arrows are two-way because the pipeline did not curate directions.

reaction | equation | compartment | EC | gene rule | PMID
ATP:FMN adenylyltransferase | H(+) + ATP + flavin mononucleotide <=> diphosphate(3-) + FAD | intracellular | 2.7.7.2 | ribF [WKK_05785] or MetaCyc_GH3T_1222_MONOMER | -
GTP 7,8-8,9-dihydrolase (diphosphate-forming) | 3 H2O + GTP <=> 2 H(+) + diphosphate(3-) + formate + 2,5-diamino-4-hydroxy-6-(5-phosphonatoribosylamino)pyrimidine(3-) | intracellular | 3.5.4.25 | - | -
2,5-Diamino-6-hydroxy-4-(5-phosphoribosylamino)-pyrimidine 2-aminohydrolase | H(+) + H2O + 2,5-diamino-4-hydroxy-6-(5-phosphonatoribosylamino)pyrimidine(3-) <=> NH4(+) + 5-amino-6-(5-phospho-D-ribosylamino)uracil | intracellular | 3.5.4.26 | - | -
5-amino-6-(5-phosphoribitylamino)uracil:NADP+ 1'-oxidoreductase | H(+) + 5-amino-6-(5-phospho-D-ribosylamino)uracil + NADPH <=> 5-amino-6-(5-phospho-D-ribitylamino)uracil + NADP(+) | intracellular | 1.1.1.193 | MetaCyc_GH3T_57_MONOMER | -
R07280 | 5-amino-6-(D-ribitylamino)uracil + phosphate <=> 5-amino-6-(5-phospho-D-ribitylamino)uracil + H2O | intracellular | 3.1.3.- | - | -
FMNH2:NADP+ oxidoreductase | 2 H(+) + flavin mononucleotide + NADPH <=> FMNH2 + NADP(+) | intracellular | 1.5.1.-, 1.5.1.29, 1.5.1.38, 1.5.1.39 | MetaCyc_GH3T_286_MONOMER | -
D-ribulose 5-phosphate formate-lyase (L-3,4-dihydroxybutan-2-one 4-phosphate-forming) | H(+) + 1-deoxy-L-glycero-tetrulose 4-phosphate + formate <=> D-ribulose 5-phosphate(2-) | intracellular | 4.1.99.12 | - | -
ATP:riboflavin 5'-phosphotransferase | H(+) + flavin mononucleotide + ADP <=> riboflavin + ATP | intracellular | 2.7.1.26 | ribF [WKK_05785] or MetaCyc_GH3T_1222_MONOMER | -
CTP:riboflavin 5'-phosphotransferase | H(+) + CDP + flavin mononucleotide <=> riboflavin + CTP(3-) | intracellular | 2.7.1.161 | ribF [WKK_05785] | -
6,7-Dimethyl-8-(1-D-ribityl)lumazine:6,7-dimethyl-8-(1-D-ribityl)lumazine 2,3-butanediyltransferase | H(+) + riboflavin + 5-amino-6-(D-ribitylamino)uracil <=> H(+) + 2 6,7-dimethyl-8-(1-D-ribityl)lumazine | intracellular | 2.5.1.9 | - | -
5-amino-6-(D-ribitylamino)uracil butanedionetransferase | H(+) + 6,7-dimethyl-8-(1-D-ribityl)lumazine + 2 H2O + phosphate <=> H(+) + 1-deoxy-L-glycero-tetrulose 4-phosphate + 5-amino-6-(D-ribitylamino)uracil | intracellular | 2.5.1.78, 2.5.1.9 | - | -